# Cardiolipin Biosynthesis CL(18:2(9Z,12Z)/20:4(5Z,8Z,11Z,14Z)/20:5(5Z,8Z,11Z,14Z,17Z)/22:5(4Z,7Z,10Z,13Z,16Z)) (SMP0296363)

Organism: Mus musculus
Category: Metabolite Pathway / Metabolic
Propagated by homology from SMP0218265

## Reactions among these elements
1. Dihydroxyacetone phosphate + NADH => Glycerol 3-phosphate + NAD; catalyst: Glycerol-3-phosphate dehydrogenase [NAD(+)], cytoplasmic (Gpd1)

## Proteins
Glycerol-3-phosphate dehydrogenase [NAD(+)], cytoplasmic (Gpd1, P13707); Glycerol-3-phosphate dehydrogenase [NAD(+)], cytoplasmic (Gpd1, Q5DTS5)

## Metabolites
Dihydroxyacetone phosphate; Glycerol 3-phosphate; Hydrogen Ion; NAD; NADH

## Summary
Cardiolipin (CL) is an important component of the inner mitochondrial membrane where it constitutes about 20% of the total lipid composition. It is essential for the optimal function of numerous enzymes that are involved in mitochondrial energy metabolism (Wikipedia). Cardiolipin biosynthesis occurs mainly in the mitochondria, but there also exists an alternative synthesis route for CDP-diacylglycerol that takes place in the endoplasmic reticulum. This second route may supplement this pathway. All membrane-localized enzymes are coloured dark green in the image. First, dihydroxyacetone phosphate (or glycerone phosphate) from glycolysis is used by the cytosolic enzyme glycerol-3-phosphate dehydrogenase [NAD(+)] to synthesize sn-glycerol 3-phosphate. Second, the mitochondrial outer membrane enzyme glycerol-3-phosphate acyltransferase esterifies an acyl-group to the sn-1 position of sn-glycerol 3-phosphate to form 1-acyl-sn-glycerol 3-phosphate (lysophosphatidic acid or LPA). Third, the enzyme 1-acyl-sn-glycerol-3-phosphate acyltransferase converts LPA into phosphatidic acid (PA or 1,2-diacyl-sn-glycerol 3-phosphate) by esterifying an acyl-group to the sn-2 position of the glycerol backbone. PA is then transferred to the inner mitochondrial membrane to continue cardiolipin synthesis. Fourth, magnesium-dependent phosphatidate cytidylyltransferase catalyzes the conversion of PA into CDP-diacylglycerol. Fifth, CDP-diacylglycerol--glycerol-3-phosphate 3-phosphatidyltransferase synthesizes phosphatidylglycerophosphate (PGP). Sixth, phosphatidylglycerophosphatase and protein-tyrosine phosphatase dephosphorylates PGP to form phosphatidylglycerol (PG). Last, cardiolipin synthase catalyzes the synthesis of cardiolipin by transferring a phosphatidyl group from a second CDP-diacylglycerol to PG. It requires a divalent metal cation cofactor.

## References
PMID 3027100, PMID 3755721, PMID 3015943